A_putredinis (behzadk/ParaGEM): Reactions with no subsystem
Organism: an organism or community that the file does not name
10 reactions and 5 genes.

1. Cysteine transaminase irreversible, EC 2.6.1.3
   L-Glutamate + Mercaptopyruvate => 2-Oxoglutarate + L-Cysteine  (cytosol)

2. Biomass reaction
   0.00022315 10-Formyltetrahydrofolate [cytosol] + 0.514035 L-Alanine [cytosol] + 0.00022315 S-Adenosyl-L-methionine [cytosol] + 0.295991 L-Arginine [cytosol] + 0.241217 L-Asparagine [cytosol] + 0.241217 L-Aspartate [cytosol] + 54.1613 ATP [cytosol] + 0.00520851 Calcium [cytosol] + 0.00520851 Chloride [cytosol] + 0.000576388 CoA [cytosol] + 0.000100067 Co2+ [cytosol] + 0.133598 CTP [cytosol] + 0.000709478 Cu2+ [cytosol] + 0.0916417 L-Cysteine [cytosol] + 0.0261836 DATP [cytosol] + 0.0270352 DCTP [cytosol] + 0.0270352 DGTP [cytosol] + 0.0261836 DTTP [cytosol] + 0.00022315 FAD [cytosol] + 0.00671952 Fe2+ [cytosol] + 0.00781326 Fe3+ [cytosol] + 0.263337 L-Glutamine [cytosol] + 0.263337 L-Glutamate [cytosol] + 0.613051 Glycine [cytosol] + 0.215241 GTP [cytosol] + 48.6343 H2O [cytosol] + 0.0948018 L-Histidine [cytosol] + 0.290725 L-Isoleucine [cytosol] + 0.195325 Potassium [cytosol] + 0.0194691 KDO(2)-lipid IV(A) [periplasm] + 0.450835 L-Leucine [cytosol] + 0.343392 L-Lysine [cytosol] + 0.15379 L-Methionine [cytosol] + 0.00868085 Magnesium [cytosol] + 0.00022315 5,10-Methylenetetrahydrofolate [cytosol] + 0.000691466 Mn2+ [cytosol] + 0.000100067 Menaquinol 8 [cytosol] + 0.0139034 Two disacharide linked murein units, pentapeptide crosslinked tetrapeptide (A2pm->D-ala) (middle of chain) [periplasm] + 0.00183223 NAD+ [cytosol] + 0.000447301 NADP+ [cytosol] + 0.01788 Phosphatidylethanolamine (dihexadecanoyl, n-C16:0) [cytosol] + 0.045977 Phosphatidylethanolamine (dihexadecanoyl, n-C16:0) [periplasm] + 0.0541905 Phosphatidylethanolamine (dihexadec-9enoyl, n-C16:1) [cytosol] + 0.0210742 Phosphatidylethanolamine (dihexadec-9enoyl, n-C16:1) [periplasm] + 0.18539 L-Phenylalanine [cytosol] + 0.00022315 Protoheme [cytosol] + 0.221204 L-Proline [cytosol] + 0.00022315 Pyridoxal 5'-phosphate [cytosol] + 0.00022315 Riboflavin [cytosol] + 0.215937 L-Serine [cytosol] + 0.00022315 Siroheme [cytosol] + 0.00434092 Sulfate [cytosol] + 0.00022315 5,6,7,8-Tetrahydrofolate [cytosol] + 0.00022315 Thiamine diphosphate [cytosol] + 0.253858 L-Threonine [cytosol] + 0.0568813 L-Tryptophan [cytosol] + 0.137989 L-Tyrosine [cytosol] + 0.144201 UTP [cytosol] + 0.423447 L-Valine [cytosol] + 0.00034123 Zinc [cytosol] => 53.9864 ADP [cytosol] + 53.9864 H+ [cytosol] + 53.982 Phosphate [cytosol] + 0.774424 Diphosphate [cytosol]

3. 3 hydroxyacyl CoA dehydratase  3 hydroxydodecanoyl CoA
   (S)-3-Hydroxydodecanoyl-CoA <=> H2O + Trans Dodec 2 enoyl CoA  (cytosol)

4. IMP cyclohydrolase, EC 3.5.4.10
   5-Formamido-1-(5-phospho-D-ribosyl)imidazole-4-carboxamide => H2O + IMP  (cytosol)
   Genes: EDS03980_1

5. 3-ketoacyl-CoA thiolase, EC 2.3.1.9
   3-Oxotetradecanoyl-CoA + CoA => Acetyl-CoA + Dodecanoyl-CoA (n-C12:0CoA)  (cytosol)

6. Pyruvate synthase
   CoA + Pyruvate + Ferredoxin (oxidized form 4:2) <=> Acetyl-CoA + CO2 + H+ + Ferredoxin (reduced form 4:2)  (cytosol)
   Genes: EDS04206_1

7. Ferredoxin : nadp reductase
   H+ + NADH + 2 NADP+ + Ferredoxin (reduced form 4:2) => NAD+ + 2 NADPH + Ferredoxin (oxidized form 4:2)  (cytosol)
   Genes: EDS02874_1

8. Nicotinate phosphoribosyltransferase
   Nicotinate D-ribonucleotide + Diphosphate <=> H+ + Nicotinate + 5-Phospho-alpha-D-ribose 1-diphosphate  (cytosol)

9. Phosphoglycerate kinase
   3-Phospho-D-glyceroyl phosphate + ADP <=> 3-Phospho-D-glycerate + ATP  (cytosol)
   Genes: EDS02573_1

10. Phosphoglycerate mutase, EC 5.4.2.12
   3-Phospho-D-glycerate <=> D-Glycerate 2-phosphate  (cytosol)
   Genes: EDS02336_1

Genes: EDS02874_1, EDS03980_1, EDS02573_1, EDS02336_1, EDS04206_1